Cardiolipin Biosynthesis CL(18:1(9Z)/22:5(7Z,10Z,13Z,16Z,19Z)/14:0/22:5(7Z,10Z,13Z,16Z,19Z)) (PW217779)

Organism: Homo sapiens
Category: Metabolic

Reactions among these elements
1. Dihydroxyacetone phosphate + NADH => Glycerol 3-phosphate + NAD; enzyme: Glycerol-3-phosphate dehydrogenase [NAD(+)], cytoplasmic (GPD1)
2. Oleoyl-CoA + Glycerol 3-phosphate => Coenzyme A + LysoPA(18:1(9Z)/0:0); enzyme: Glycerol-3-phosphate acyltransferase (GPAM), glycerol-3-phosphate acyltransferase
3. LysoPA(18:1(9Z)/0:0) + Clupanodonoyl-CoA => PA(18:1(9Z)/22:5(7Z,10Z,13Z,16Z,19Z)) + Coenzyme A; enzyme: 1-Acyl-sn-glycerol-3-phosphate acyltransferase epsilon (AGPAT5)
4. Cytidine triphosphate + PA(18:1(9Z)/22:5(7Z,10Z,13Z,16Z,19Z)) => Pyrophosphate + CDP-DG(18:1(9Z)/22:5(7Z,10Z,13Z,16Z,19Z)); enzyme: Phosphatidate cytidylyltransferase 2 (CDS2)
5. CDP-DG(18:1(9Z)/22:5(7Z,10Z,13Z,16Z,19Z)) + Glycerol 3-phosphate => PGP(18:1(9Z)/22:5(7Z,10Z,13Z,16Z,19Z)) + Cytidine monophosphate; enzyme: CDP-diacylglycerol--glycerol-3-phosphate 3-phosphatidyltransferase, mitochondrial (PGS1)

Proteins
Glycerol-3-phosphate dehydrogenase [NAD(+)], cytoplasmic (GPD1, P21695); 1-Acyl-sn-glycerol-3-phosphate acyltransferase epsilon (AGPAT5, Q9NUQ2); Phosphatidate cytidylyltransferase 2 (CDS2, O95674); CDP-diacylglycerol--glycerol-3-phosphate 3-phosphatidyltransferase, mitochondrial (PGS1, Q32NB8); Phosphatidylglycerophosphatase and protein-tyrosine phosphatase 1 (PTPMT1, Q8WUK0); Cardiolipin synthase (CRLS1, Q9UJA2); Glycerol-3-phosphate acyltransferase

Genes in the diagram
GPAM

Metabolites
CDP-DG(18:1(9Z)/22:5(7Z,10Z,13Z,16Z,19Z)); Clupanodonoyl-CoA; Coenzyme A; Cytidine monophosphate; Cytidine triphosphate; Dihydroxyacetone phosphate; Glycerol 3-phosphate; Hydrogen Ion; LysoPA(18:1(9Z)/0:0); NAD; NADH; Oleoyl-CoA; PA(18:1(9Z)/22:5(7Z,10Z,13Z,16Z,19Z)); PG(16:0/16:0); PGP(18:1(9Z)/22:5(7Z,10Z,13Z,16Z,19Z)); Phosphate; Pyrophosphate; Water

Summary
Cardiolipin (CL) is an important component of the inner mitochondrial membrane where it constitutes about 20% of the total lipid composition. It is essential for the optimal function of numerous enzymes that are involved in mitochondrial energy metabolism (Wikipedia). Cardiolipin biosynthesis occurs mainly in the mitochondria, but there also exists an alternative synthesis route for CDP-diacylglycerol that takes place in the endoplasmic reticulum. This second route may supplement this pathway. All membrane-localized enzymes are coloured dark green in the image. First, dihydroxyacetone phosphate (or glycerone phosphate) from glycolysis is used by the cytosolic enzyme glycerol-3-phosphate dehydrogenase [NAD(+)] to synthesize sn-glycerol 3-phosphate. Second, the mitochondrial outer membrane enzyme glycerol-3-phosphate acyltransferase esterifies an acyl-group to the sn-1 position of sn-glycerol 3-phosphate to form 1-acyl-sn-glycerol 3-phosphate (lysophosphatidic acid or LPA). Third, the enzyme 1-acyl-sn-glycerol-3-phosphate acyltransferase converts LPA into phosphatidic acid (PA or 1,2-diacyl-sn-glycerol 3-phosphate) by esterifying an acyl-group to the sn-2 position of the glycerol backbone. PA is then transferred to the inner mitochondrial membrane to continue cardiolipin synthesis. Fourth, magnesium-dependent phosphatidate cytidylyltransferase catalyzes the conversion of PA into CDP-diacylglycerol. Fifth, CDP-diacylglycerol--glycerol-3-phosphate 3-phosphatidyltransferase synthesizes phosphatidylglycerophosphate (PGP). Sixth, phosphatidylglycerophosphatase and protein-tyrosine phosphatase dephosphorylates PGP to form phosphatidylglycerol (PG). Last, cardiolipin synthase catalyzes the synthesis of cardiolipin by transferring a phosphatidyl group from a second CDP-diacylglycerol to PG. It requires a divalent metal cation cofactor.

References
PMID 16678169, PMID 21173190, PMID 22409430, PMID 18238778, PMID 16460752